One subsystem of P3_C9 (Mvgnu/glyclact), a genome-scale metabolic model of an organism or community that the file does not name: 6 reactions and 9 genes.
The model file names no subsystems; reactions are grouped by the subsystem or pathway that their identifiers have in BiGG, VMH, KEGG or MetaCyc, so a group may be only a fragment of its pathway.

1. Alanine racemase, EC 5.1.1.1
   L-Alanine ⇌ D-Alanine  (cytosol)
   Genes: ANFKBPLA_01107 or ANFKBPLA_01802

2. D-Amino acid dehydrogenase, EC 1.4.99.1
   D-Alanine + FAD + H2O → FADH2 + Ammonium + Pyruvate  (cytosol)
   Genes: ANFKBPLA_01854

3. L-alanine transaminase, EC 2.6.1.2
   2-Oxoglutarate + L-Alanine ⇌ L-Glutamate + Pyruvate  (cytosol)
   Genes: ANFKBPLA_01037

4. Aspartate transaminase, EC 2.6.1.1
   2-Oxoglutarate + L-Aspartate ⇌ L-Glutamate + Oxaloacetate  (cytosol)
   Genes: ANFKBPLA_02219 or ANFKBPLA_02220 or ANFKBPLA_02538

5. Asparagine synthase (glutamine-hydrolysing), EC 6.3.5.4
   L-Aspartate + ATP + L-Glutamine + H2O → AMP + L-Asparagine + L-Glutamate + H+ + Diphosphate  (cytosol)
   Genes: ANFKBPLA_00795

6. L-aspartate oxidase, EC 1.4.3.16, 1.4.3.2
   L-Aspartate + H2O + O2 → Hydrogen peroxide + Ammonium + Oxaloacetate  (cytosol)
   Genes: ANFKBPLA_02006

Subsystem: Alanine and Aspartate Metabolism